Glycine, serine, alanine, and threonine metabolism in Streptococcus equi subsp equi 4047
Subsystem of AGORA2 Streptococcus equi subsp equi 4047, a genome-scale metabolic model of Streptococcus equi subsp equi 4047, version 2.01. It holds 8 reactions and 6 genes.

- L-2-amino-3-oxobutanoic acid + H+ -> ammonioacetone + CO2 in the cytosol. L-2-amino-3-oxobutanoate decarboxylation (spontaneous) (EC 1.1.1.381), no gene assigned. MetaNetX MNXR68366.
- L-aspartate + ATP -> 4-Phospho-L-aspartate + ADP in the cytosol. aspartate kinase, irreversible, encoded by 553482.3.2005.peg.
- L-Aspartate 4-semialdehyde + NADP+ + phosphate <-> 4-Phospho-L-aspartate + H+ + NADPH in the cytosol. aspartate-semialdehyde dehydrogenase (EC 1.2.1.11), encoded by 553482.3.1099_2.peg. MetaNetX MNXR832.
- L-serine + 5,6,7,8-Tetrahydrofolate <-> Glycine + H2O + 5,10-Methylenetetrahydrofolate in the cytosol. Glycine Hydroxymethyltransferase, Reversible (EC 2.1.2.1), encoded by 553482.3.1185.peg. Rhea 15484; KEGG R00945; MetaNetX MNXR100142.
- L-homoserine + NAD+ <-> L-Aspartate 4-semialdehyde + H+ + NADH in the cytosol. homoserine dehydrogenase (NADH) (EC 1.1.1.3), encoded by 553482.3.1140.peg. MetaNetX MNXR3044.
- L-homoserine + NADP+ <-> L-Aspartate 4-semialdehyde + H+ + NADPH in the cytosol. homoserine dehydrogenase (NADPH) (EC 1.1.1.3), encoded by 553482.3.1140.peg. MetaNetX MNXR3045.
- ATP + L-homoserine -> ADP + H+ + O-phosphonato-L-homoserine(2-) in the cytosol. homoserine kinase (EC 2.7.1.39), encoded by 553482.3.1141_6.peg. Rhea 13988; KEGG R01771; MetaNetX MNXR100737.
- H2O + O-phosphonato-L-homoserine(2-) -> phosphate + L-threonine in the cytosol. Threonine Synthase (EC 4.2.3.1), encoded by 553482.3.50.peg. KEGG R01466; MetaNetX MNXR104846.

Genes: 553482.3.1099_2.peg, 553482.3.2005.peg, 553482.3.1185.peg, 553482.3.1140.peg, 553482.3.1141_6.peg, 553482.3.50.peg